Coprosoma_intestinipullorum_corn_gapFilled_adapted (ParkinsonLab/Chicken_microbiome): propanoyl-CoA degradation II
Organism: an organism or community that the file does not name
3 reactions and 1 gene.

- NAD + CoA + 3-Oxopropanoate → NADH + Acetyl-CoA + CO2 in the cytosol. 3-Oxopropanoate:NAD+ oxidoreductase (decarboxylating, CoA-acetylating) (EC 1.2.1.18), encoded by k141_269_15434_16861. KEGG R00705; MetaNetX MNXR101665.
- CoA + NADP + 3-Oxopropanoate → Acetyl-CoA + NADPH + CO2 in the cytosol. 3-Oxopropanoate:NADP+ oxidoreductase (decarboxylating, CoA-acetylating) (EC 1.2.1.18), encoded by k141_269_15434_16861. KEGG R00706; MetaNetX MNXR106650.
- CoA + NADP + 3-Oxopropanoate ⇌ H+ + NADPH + Malonyl-CoA in the cytosol. 3-oxopropanoate:NADP+ oxidoreductase (CoA-malonylating) (EC 1.2.1.18), encoded by k141_269_15434_16861. KEGG R00740; MetaNetX MNXR106663.